TRANSPORT, ENDOPLASMIC RETICULAR in an organism or community that the file does not name (part 1 of 2)
Subsystem of iCHO3K_cho_generic (LewisLabUCSD/iCHO3K), a genome-scale metabolic model of an organism or community that the file does not name. It holds 347 reactions and 48 genes.

1. 11-deoxycortisol intracellular transport
   11-deoxycortisol [cytosol] <=> 11-deoxycortisol [endoplasmic reticulum]

2. 11-deoxycorticosterone intracellular transport
   11-deoxycorticosterone [cytosol] <=> 11-deoxycorticosterone [endoplasmic reticulum]

3. 4-methylpentanal transport (ER)
   4-methylpentanal [cytosol] <=> 4-methylpentanal [endoplasmic reticulum]

4. glucuronidated compound transport
   5alpha-dihydrotestosterone glucuronide [cytosol] <=> 5alpha-dihydrotestosterone glucuronide [endoplasmic reticulum]

5. 5 alpha dihydrotesterone intracellular transport
   17beta-hydroxy-5alpha-androstan-3-one [endoplasmic reticulum] <=> 17beta-hydroxy-5alpha-androstan-3-one [cytosol]

6. hydroxylated testosterone transport
   6 beta hydroxy testosterone [cytosol] <=> 6 beta hydroxy testosterone [endoplasmic reticulum]

7. cholesterol precursor intracellular transport
   cholesta-5,7-dien-3beta-ol [endoplasmic reticulum] <=> cholesta-5,7-dien-3beta-ol [cytosol]

8. acetaldehyde reversible transport (ER)
   acetaldehyde [endoplasmic reticulum] <=> acetaldehyde [cytosol]

9. acetyl-coa transport
   acetyl-coa [cytosol] <=> acetyl-coa [endoplasmic reticulum]
   Genes: 100756415

10. Postulated transport reaction
   n-acetyl-d-glucosamine [lysosome] <=> n-acetyl-d-glucosamine [endoplasmic reticulum]

11. Postulated transport reaction
   n-acetyl-d-glucosamine [cytosol] <=> n-acetyl-d-glucosamine [endoplasmic reticulum]

12. glucuronidated compound transport
   etiocholan-3alpha-ol-17-one 3-glucuronide [cytosol] <=> etiocholan-3alpha-ol-17-one 3-glucuronide [endoplasmic reticulum]

13. S-Adenosyl-L-homocysteine intracellular diffusion
   s-adenosyl-l-homocysteine [cytosol] <=> s-adenosyl-l-homocysteine [endoplasmic reticulum]

14. S-Adenosyl-L-methionine intracellular diffusion
   s-adenosyl-l-methionine [cytosol] <=> s-adenosyl-l-methionine [endoplasmic reticulum]

15. AMP transporter, endoplasmic reticulum
   amp c10h12n5o7p [cytosol] <=> amp c10h12n5o7p [endoplasmic reticulum]

16. glucuronidated compound transport (ER)
   androsterone glucuronide [cytosol] <=> androsterone glucuronide [endoplasmic reticulum]

17. androsterone intracellular transport
   androsterone [endoplasmic reticulum] <=> androsterone [cytosol]

18. fatty acyl-CoA transport via diffusion
   arachidyl coenzyme a [cytosol] <=> arachidyl coenzyme a [endoplasmic reticulum]
   Genes: 100774950 or 100765865 or 100765055

19. Carnitine O-Acetyltransferase
   coenzyme a + eicosanoylcarnitine <=> arachidyl coenzyme a + l-carnitine  (endoplasmic reticulum)
   Genes: 100762198

20. HMR_2787
   l-carnitine [cytosol] + Lauroylcarnitine [endoplasmic reticulum] <=> Lauroylcarnitine [cytosol] + l-carnitine [endoplasmic reticulum]
   Genes: 100755796

21. Carnitine O-Acetyltransferase
   coenzyme a + Lauroylcarnitine <=> lauroyl coenzyme a + l-carnitine  (endoplasmic reticulum)
   Genes: 100762198

22. HMR_2789
   l-carnitine [cytosol] + tridecanoylcarnitine [endoplasmic reticulum] <=> l-carnitine [endoplasmic reticulum] + tridecanoylcarnitine [cytosol]
   Genes: 100755796

23. Carnitine O-Acetyltransferase
   coenzyme a + tridecanoylcarnitine <=> tridecanoyl coenzyme a + l-carnitine  (endoplasmic reticulum)
   Genes: 100762198

24. HMR_2791
   l-carnitine [cytosol] + tetradecanoylcarnitine [endoplasmic reticulum] <=> l-carnitine [endoplasmic reticulum] + tetradecanoylcarnitine [cytosol]
   Genes: 100755796

25. Carnitine O-Acetyltransferase
   coenzyme a + tetradecanoylcarnitine <=> myristoyl coenzyme a + l-carnitine  (endoplasmic reticulum)
   Genes: 100762198

26. Carnitine O-Acetyltransferase
   2 proton + 9e-tetradecenoyl coenzyme a + l-carnitine <=> coenzyme a + tetradecanoylcarnitine  (endoplasmic reticulum)
   Genes: 100762198

27. HMR_2795
   l-carnitine [cytosol] + tetradecenoylcarnitine(7) [endoplasmic reticulum] <=> l-carnitine [endoplasmic reticulum] + tetradecenoylcarnitine(7) [cytosol]
   Genes: 100755796

28. Carnitine O-Acetyltransferase
   cis-7-tetradecenoyl-CoA + l-carnitine <=> coenzyme a + tetradecenoylcarnitine(7)  (endoplasmic reticulum)
   Genes: 100762198

29. HMR_2797
   l-carnitine [cytosol] + tetradecenoylcarnitine(9) [endoplasmic reticulum] <=> l-carnitine [endoplasmic reticulum] + tetradecenoylcarnitine(9) [cytosol]
   Genes: 100755796

30. Carnitine O-Acetyltransferase
   (5Z)-tetradecenoyl-CoA(4-) + l-carnitine <=> coenzyme a + tetradecenoylcarnitine(9)  (endoplasmic reticulum)
   Genes: 100762198

31. HMR_2799
   l-carnitine [cytosol] + pentadecanoylcarnitine [endoplasmic reticulum] <=> l-carnitine [endoplasmic reticulum] + pendtadenoyl carnitine [cytosol]
   Genes: 100755796

32. Carnitine O-Acetyltransferase
   coenzyme a + pentadecanoylcarnitine <=> pentadecanoyl coenzyme a + l-carnitine  (endoplasmic reticulum)
   Genes: 100762198

33. HMR_2805
   l-carnitine [cytosol] + trans-hexadec-2-enoyl carnitine [endoplasmic reticulum] <=> trans-hexadec-2-enoyl carnitine [cytosol] + l-carnitine [endoplasmic reticulum]
   Genes: 100755796

34. Carnitine O-Acetyltransferase
   7z-hexadecenoyl coenzyme a + l-carnitine <=> coenzyme a + trans-hexadec-2-enoyl carnitine  (endoplasmic reticulum)
   Genes: 100762198

35. HMR_2811
   l-carnitine [cytosol] + heptadecanoylcarnitine [endoplasmic reticulum] <=> l-carnitine [endoplasmic reticulum] + heptadecanoyl carnitine [cytosol]
   Genes: 100755796

36. Carnitine O-Acetyltransferase
   coenzyme a + heptadecanoylcarnitine <=> heptadecanoyl coenzyme a + l-carnitine  (endoplasmic reticulum)
   Genes: 100762198

37. HMR_2813
   l-carnitine [cytosol] + heptadecenoylcarnitine(7) [endoplasmic reticulum] <=> l-carnitine [endoplasmic reticulum] + heptadecenoylcarnitine(7) [cytosol]
   Genes: 100755796

38. Carnitine O-Acetyltransferase
   10z-heptadecenoyl coenzyme a + l-carnitine <=> coenzyme a + heptadecenoylcarnitine(7)  (endoplasmic reticulum)
   Genes: 100762198

39. HMR_2815
   l-carnitine [cytosol] + heptadecenoylcarnitine(8) [endoplasmic reticulum] <=> l-carnitine [endoplasmic reticulum] + heptadecenoylcarnitine(8) [cytosol]
   Genes: 100755796

40. Carnitine O-Acetyltransferase
   9z-heptadecenoyl coenzyme a + l-carnitine <=> coenzyme a + heptadecenoylcarnitine(8)  (endoplasmic reticulum)
   Genes: 100762198

41. HMR 2817
   l-carnitine [cytosol] + o-octadecanoyl-r-carnitine [endoplasmic reticulum] <=> l-carnitine [endoplasmic reticulum] + stearoylcarnitine [cytosol]
   Genes: 100755796

42. Carnitine O-Acetyltransferase
   coenzyme a + o-octadecanoyl-r-carnitine <=> l-carnitine + stearoyl-coa (n-c18:0coa)  (endoplasmic reticulum)
   Genes: 100762198

43. HMR 2821
   l-carnitine [cytosol] + l-oleoylcarnitine [endoplasmic reticulum] <=> l-carnitine [endoplasmic reticulum] + octadecenoyl carnitine [cytosol]
   Genes: 100755796

44. Carnitine O-Acetyltransferase
   13z-octadecenoyl coenzyme a + l-carnitine <=> coenzyme a + l-oleoylcarnitine  (endoplasmic reticulum)
   Genes: 100762198

45. Carnitine O-Acetyltransferase
   coenzyme a + l-oleoylcarnitine <=> l-carnitine + octadecenoyl-coa (n-c18:1coa)  (endoplasmic reticulum)
   Genes: 100762198

46. HMR_2823
   l-carnitine [cytosol] + Vaccenyl carnitine [endoplasmic reticulum] <=> l-carnitine [endoplasmic reticulum] + Vaccenyl carnitine [cytosol]
   Genes: 100755796

47. Carnitine O-Acetyltransferase
   coenzyme a + Vaccenyl carnitine <=> cis-vaccenoyl CoA + l-carnitine  (endoplasmic reticulum)
   Genes: 100762198

48. HMR_2829
   l-carnitine [endoplasmic reticulum] + elaidic carnitine [cytosol] => l-carnitine [cytosol] + elaidic carnitine [endoplasmic reticulum]
   Genes: 100755796

49. HMR_2831
   l-carnitine [cytosol] + octadecenoylcarnitine(11) [endoplasmic reticulum] <=> l-carnitine [endoplasmic reticulum] + octadecenoylcarnitine(11) [cytosol]
   Genes: 100755796

50. Carnitine O-Acetyltransferase
   (7Z)-octadecenoyl-CoA + l-carnitine <=> coenzyme a + octadecenoylcarnitine(11)  (endoplasmic reticulum)
   Genes: 100762198

51. HMR_2833
   l-carnitine [endoplasmic reticulum] + linoelaidyl carnitine [cytosol] => l-carnitine [cytosol] + 6z,9z-octadecadienoylcarnitine [endoplasmic reticulum]
   Genes: 100755796

52. HMR_2835
   l-carnitine [cytosol] + nonadecanoylcarnitine [endoplasmic reticulum] <=> l-carnitine [endoplasmic reticulum] + nonadecanoylcarnitine [cytosol]
   Genes: 100755796

53. Carnitine O-Acetyltransferase
   coenzyme a + nonadecanoylcarnitine <=> nonadecanoyl coenzyme a + l-carnitine  (endoplasmic reticulum)
   Genes: 100762198

54. HMR_2837
   l-carnitine [cytosol] + eicosanoylcarnitine [endoplasmic reticulum] <=> l-carnitine [endoplasmic reticulum] + arachidyl carnitine [cytosol]
   Genes: 100755796

55. HMR_2839
   l-carnitine [cytosol] + eicosenoylcarnitine(9) [endoplasmic reticulum] <=> l-carnitine [endoplasmic reticulum] + eicosenoylcarnitine(9) [cytosol]
   Genes: 100755796

56. Carnitine O-Acetyltransferase
   11-cis-eicosenoyl-coa + l-carnitine <=> coenzyme a + eicosenoylcarnitine(9)  (endoplasmic reticulum)
   Genes: 100762198

57. HMR_2841
   l-carnitine [cytosol] + eicosenoylcarnitine(11) [endoplasmic reticulum] <=> l-carnitine [endoplasmic reticulum] + eicosenoylcarnitine(11) [cytosol]
   Genes: 100755796

58. Carnitine O-Acetyltransferase
   9z-eicosenoyl coenzyme a + l-carnitine <=> coenzyme a + eicosenoylcarnitine(11)  (endoplasmic reticulum)
   Genes: 100762198

59. HMR_2843
   l-carnitine [cytosol] + eicosenoylcarnitine(7) [endoplasmic reticulum] <=> l-carnitine [endoplasmic reticulum] + eicosenoylcarnitine(7) [cytosol]
   Genes: 100755796

60. Carnitine O-Acetyltransferase
   13z-eicosenoyl coenzyme a + l-carnitine <=> coenzyme a + eicosenoylcarnitine(7)  (endoplasmic reticulum)
   Genes: 100762198

61. HMR_2845
   l-carnitine [endoplasmic reticulum] + 8z,11z-eicosadienoylcarnitine [cytosol] <=> l-carnitine [cytosol] + 8z,11z-eicosadienoylcarnitine [endoplasmic reticulum]
   Genes: 100755796

62. Carnitine O-Acetyltransferase
   8z,11z-eicosadienoyl coenzyme a + l-carnitine <=> coenzyme a + 8z,11z-eicosadienoylcarnitine  (endoplasmic reticulum)
   Genes: 100762198

63. HMR_2847
   l-carnitine [endoplasmic reticulum] + 5z,8z,11z-eicosatrienoylcarnitine [cytosol] <=> l-carnitine [cytosol] + 5z,8z,11z-eicosatrienoylcarnitine [endoplasmic reticulum]
   Genes: 100755796

64. Carnitine O-Acetyltransferase
   5z,8z,11z-eicosatrienoyl coenzyme a + l-carnitine <=> coenzyme a + 5z,8z,11z-eicosatrienoylcarnitine  (endoplasmic reticulum)
   Genes: 100762198

65. HMR_2849
   l-carnitine [cytosol] + heneicosanoylcarnitine [endoplasmic reticulum] <=> l-carnitine [endoplasmic reticulum] + heneicosanoylcarnitine [cytosol]
   Genes: 100755796

66. Carnitine O-Acetyltransferase
   coenzyme a + heneicosanoylcarnitine <=> heneicosanoyl coenzyme a + l-carnitine  (endoplasmic reticulum)
   Genes: 100762198

67. HMR 2851
   l-carnitine [cytosol] + docosanoylcarnitine [endoplasmic reticulum] <=> l-carnitine [endoplasmic reticulum] + docosanoylcarnitine [cytosol]
   Genes: 100755796

68. Carnitine O-Acetyltransferase
   coenzyme a + docosanoylcarnitine <=> docosanoyl coenzyme a + l-carnitine  (endoplasmic reticulum)
   Genes: 100762198

69. HMR_2853
   l-carnitine [cytosol] + docosenoylcarnitine [endoplasmic reticulum] <=> l-carnitine [endoplasmic reticulum] + docosenoylcarnitine [cytosol]
   Genes: 100755796

70. Carnitine O-Acetyltransferase
   Docosenoyl-CoA + l-carnitine <=> coenzyme a + docosenoylcarnitine  (endoplasmic reticulum)
   Genes: 100762198

71. HMR_2855
   l-carnitine [cytosol] + docosenoylcarnitine(11) [endoplasmic reticulum] <=> l-carnitine [endoplasmic reticulum] + docosenoylcarnitine(11) [cytosol]
   Genes: 100755796

72. Carnitine O-Acetyltransferase
   11z-docosenoyl coenzyme a + l-carnitine <=> coenzyme a + docosenoylcarnitine(11)  (endoplasmic reticulum)
   Genes: 100762198

73. HMR 2857
   l-carnitine [cytosol] + octadecatrienoylcarnitine [endoplasmic reticulum] <=> l-carnitine [endoplasmic reticulum] + octadecatrienoylcarnitine [cytosol]
   Genes: 100755796

74. Carnitine O-Acetyltransferase
   coenzyme a + octadecatrienoylcarnitine <=> l-carnitine + (9Z,12Z,15Z-Octadecatrienoyl) coenzyme A  (endoplasmic reticulum)
   Genes: 100762198

75. HMR 2861
   l-carnitine [endoplasmic reticulum] + stearidonyl carnitine [cytosol] <=> l-carnitine [cytosol] + 6z,9z,12z,15z-octadecatetraenoylcarnitine [endoplasmic reticulum]
   Genes: 100755796

76. HMR_2863
   l-carnitine [endoplasmic reticulum] + eicosatetranoyl carnitine [cytosol] <=> l-carnitine [cytosol] + 8z,11z,14z,17z-eicosatetraenoylcarnitine [endoplasmic reticulum]
   Genes: 100755796

77. HMR 2865
   l-carnitine [endoplasmic reticulum] + O-timnodonyl-L-carnitine [cytosol] <=> l-carnitine [cytosol] + O-timnodonyl-L-carnitine [endoplasmic reticulum]
   Genes: 100755796

78. HMR_2867
   l-carnitine [endoplasmic reticulum] + clupanodonyl carnitine [cytosol] <=> l-carnitine [cytosol] + clupanodonyl carnitine [endoplasmic reticulum]
   Genes: 100755796

79. Carnitine O-Acetyltransferase
   clupanodonyl coa + l-carnitine <=> coenzyme a + clupanodonyl carnitine  (endoplasmic reticulum)
   Genes: 100762198

80. HMR_2869
   l-carnitine [cytosol] + docosahexaenoylcarnitine [endoplasmic reticulum] <=> l-carnitine [endoplasmic reticulum] + cervonyl carnitine [cytosol]
   Genes: 100755796

81. Carnitine O-Acetyltransferase
   stearidonyl coenzyme a + l-carnitine <=> coenzyme a + 6z,9z,12z,15z-octadecatetraenoylcarnitine  (endoplasmic reticulum)
   Genes: 100762198

82. Carnitine O-Acetyltransferase
   eicosatetranoyl coenzyme a + l-carnitine <=> coenzyme a + 8z,11z,14z,17z-eicosatetraenoylcarnitine  (endoplasmic reticulum)
   Genes: 100762198

83. Carnitine O-Acetyltransferase
   timnodonyl coenzyme a + l-carnitine <=> coenzyme a + O-timnodonyl-L-carnitine  (endoplasmic reticulum)
   Genes: 100762198

84. Carnitine O-Acetyltransferase
   cervonyl coenzyme a + l-carnitine <=> coenzyme a + docosahexaenoylcarnitine  (endoplasmic reticulum)
   Genes: 100762198

85. HMR_2871
   l-carnitine [endoplasmic reticulum] + 11z,14z,17z-eicosatrienoylcarnitine [cytosol] <=> l-carnitine [cytosol] + 11z,14z,17z-eicosatrienoylcarnitine [endoplasmic reticulum]
   Genes: 100755796

86. Carnitine O-Acetyltransferase
   11z,14z,17z-eicosatrienoyl coenzyme a + l-carnitine <=> coenzyme a + 11z,14z,17z-eicosatrienoylcarnitine  (endoplasmic reticulum)
   Genes: 100762198

87. HMR_2873
   l-carnitine [endoplasmic reticulum] + 13z,16z,19z-docosatrienoylcarnitine [cytosol] <=> l-carnitine [cytosol] + 13z,16z,19z-docosatrienoylcarnitine [endoplasmic reticulum]
   Genes: 100755796

88. Carnitine O-Acetyltransferase
   13z,16z,19z-docosatrienoyl coenzyme a + l-carnitine <=> coenzyme a + 13z,16z,19z-docosatrienoylcarnitine  (endoplasmic reticulum)
   Genes: 100762198

89. HMR_2875
   l-carnitine [endoplasmic reticulum] + 10z,13z,16z,19z-docosatetraenoylcarnitine [cytosol] <=> l-carnitine [cytosol] + 10z,13z,16z,19z-docosatetraenoylcarnitine [endoplasmic reticulum]
   Genes: 100755796

90. Carnitine O-Acetyltransferase
   10z,13z,16z,19z-docosatetraenoyl coenzyme a + l-carnitine <=> coenzyme a + 10z,13z,16z,19z-docosatetraenoylcarnitine  (endoplasmic reticulum)
   Genes: 100762198

91. HMR_2878
   l-carnitine [endoplasmic reticulum] + 12z,15z,18z,21z-tetracosatetraenoylcarnitine [cytosol] <=> l-carnitine [cytosol] + 12z,15z,18z,21z-tetracosatetraenoylcarnitine [endoplasmic reticulum]
   Genes: 100755796

92. Carnitine O-Acetyltransferase
   all-cis-12,15,18,21-tetracosatetraenoyl-coa + l-carnitine <=> coenzyme a + 12z,15z,18z,21z-tetracosatetraenoylcarnitine  (endoplasmic reticulum)
   Genes: 100762198

93. HMR 2884
   l-carnitine [cytosol] + gamma-linolenoylcarnitine [endoplasmic reticulum] <=> l-carnitine [endoplasmic reticulum] + gamma-linolenyl carnitine [cytosol]
   Genes: 100755796

94. Carnitine O-Acetyltransferase
   coenzyme a + gamma-linolenoylcarnitine <=> l-carnitine + gamma-linolenoyl-coa  (endoplasmic reticulum)
   Genes: 100762198

95. HMR 2888
   l-carnitine [cytosol] + O-dihomo-gamma-linolenyl-L-carnitine [endoplasmic reticulum] <=> l-carnitine [endoplasmic reticulum] + O-dihomo-gamma-linolenyl-L-carnitine [cytosol]
   Genes: 100755796

96. Carnitine O-Acetyltransferase
   coenzyme a + O-dihomo-gamma-linolenyl-L-carnitine <=> dihomo-gamma-linolenyl coenzyme a + l-carnitine  (endoplasmic reticulum)
   Genes: 100762198

97. HMR_2896
   l-carnitine [cytosol] + Docosa-4,7,10,13,16-pentaenoyl carnitine [endoplasmic reticulum] <=> l-carnitine [endoplasmic reticulum] + Docosa-4,7,10,13,16-pentaenoyl carnitine [cytosol]
   Genes: 100755796

98. Carnitine O-Acetyltransferase
   adrenyl coenzyme a + l-carnitine <=> coenzyme a + Docosa-4,7,10,13,16-pentaenoyl carnitine  (endoplasmic reticulum)
   Genes: 100762198

99. Carnitine O-Acetyltransferase
   docosa-4,7,10,13,16-pentaenoyl coenzyme a + l-carnitine <=> coenzyme a + Docosa-4,7,10,13,16-pentaenoyl carnitine  (endoplasmic reticulum)
   Genes: 100762198

100. HMR_2900
   l-carnitine [cytosol] + 11z,14z-eicosadienoylcarnitine [endoplasmic reticulum] <=> l-carnitine [endoplasmic reticulum] + 11z,14z-eicosadienoylcarnitine [cytosol]
   Genes: 100755796

101. Carnitine O-Acetyltransferase
   (11z,14z)-icosadienoyl coenzyme a + l-carnitine <=> coenzyme a + 11z,14z-eicosadienoylcarnitine  (endoplasmic reticulum)
   Genes: 100762198

102. HMR_2902
   l-carnitine [endoplasmic reticulum] + 13z,16z-docosadienoylcarnitine [cytosol] <=> l-carnitine [cytosol] + 13z,16z-docosadienoylcarnitine [endoplasmic reticulum]
   Genes: 100755796

103. Carnitine O-Acetyltransferase
   13z,16z-docosadienoyl coenzyme a + l-carnitine <=> proton + coenzyme a + 13z,16z-docosadienoylcarnitine  (endoplasmic reticulum)
   Genes: 100762198

104. HMR_2904
   l-carnitine [endoplasmic reticulum] + 10z,13z,16z-docosatrienoylcarnitine [cytosol] <=> l-carnitine [cytosol] + 10z,13z,16z-docosatrienoylcarnitine [endoplasmic reticulum]
   Genes: 100755796

105. Carnitine O-Acetyltransferase
   10z,13z,16z-docosatrienoyl coenzyme a + l-carnitine <=> coenzyme a + 10z,13z,16z-docosatrienoylcarnitine  (endoplasmic reticulum)
   Genes: 100762198

106. Carnitine O-Palmitoyltransferase
   coenzyme a + tricosanoylcarnitine <=> l-carnitine + tricosanoyl coenzyme a  (cytosol)
   Genes: 100762166 or 100767138 or 100770034

107. HMR_2907
   l-carnitine [cytosol] + tricosanoylcarnitine [endoplasmic reticulum] <=> l-carnitine [endoplasmic reticulum] + tricosanoylcarnitine [cytosol]
   Genes: 100755796

108. Carnitine O-Acetyltransferase
   coenzyme a + tricosanoylcarnitine <=> tricosanoyl coenzyme a + l-carnitine  (endoplasmic reticulum)
   Genes: 100762198

109. HMR_2910
   l-carnitine [cytosol] + Tetracosanoyl-carnitine [endoplasmic reticulum] <=> l-carnitine [endoplasmic reticulum] + Tetracosanoyl-carnitine [cytosol]
   Genes: 100755796

110. Carnitine O-Acetyltransferase
   coenzyme a + Tetracosanoyl-carnitine <=> Lignoceroyl coenzyme A + l-carnitine  (endoplasmic reticulum)
   Genes: 100762198

111. HMR_2913
   l-carnitine [endoplasmic reticulum] + nervonyl carnitine; cis-15-tetracosenoyl carnitin 24:1 cis, [cytosol] <=> l-carnitine [cytosol] + 15z-tetracosenoylcarnitine [endoplasmic reticulum]
   Genes: 100755796

112. HMR_2916
   l-carnitine [cytosol] + hexacosanoylcarnitine [endoplasmic reticulum] <=> l-carnitine [endoplasmic reticulum] + hexacosanoyl carnitine [cytosol]
   Genes: 100755796

113. Carnitine O-Acetyltransferase
   nervonyl coenzyme a + l-carnitine <=> coenzyme a + 15z-tetracosenoylcarnitine  (endoplasmic reticulum)
   Genes: 100762198

114. Carnitine O-Acetyltransferase
   coenzyme a + hexacosanoylcarnitine <=> hexacosanoyl coa n c260coa c47h82n7o17p3s + l-carnitine  (endoplasmic reticulum)
   Genes: 100762198

115. HMR_2919
   l-carnitine [cytosol] + 17z-hexacosenoylcarnitine [endoplasmic reticulum] <=> l-carnitine [endoplasmic reticulum] + 17z-hexacosenoylcarnitine [cytosol]
   Genes: 100755796

116. Carnitine O-Palmitoyltransferase
   coenzyme a + 17z-hexacosenoylcarnitine <=> l-carnitine + 17z-hexacosenoyl coenzyme a  (cytosol)
   Genes: 100762166 or 100767138 or 100770034

117. HMR_2922
   l-carnitine [endoplasmic reticulum] + tetracosapentaenoyl carnitine 3 [cytosol] <=> l-carnitine [cytosol] + 9z,12z,15z,18z,21z-tetracosapentaenoylcarnitine [endoplasmic reticulum]
   Genes: 100755796

118. HMR_2925
   l-carnitine [endoplasmic reticulum] + tetracosatetraenoyl carnitine [cytosol] <=> l-carnitine [cytosol] + 9z,12z,15z,18z-tetracosatetraenoylcarnitine [endoplasmic reticulum]
   Genes: 100755796

119. HMR_2928
   l-carnitine [endoplasmic reticulum] + tetracosapentaenoyl carnitine 6 [cytosol] <=> l-carnitine [cytosol] + 6z,9z,12z,15z,18z-tetracosapentaenoylcarnitine [endoplasmic reticulum]
   Genes: 100755796

120. Carnitine O-Palmitoyltransferase
   l-carnitine + tetracosahexaenoyl coenzyme a <=> coenzyme a + 6z,9z,12z,15z,18z,21z-tetracosahexaenoylcarnitine  (cytosol)
   Genes: 100762166 or 100767138 or 100770034

121. HMR_2931
   l-carnitine [endoplasmic reticulum] + 6z,9z,12z,15z,18z,21z-tetracosahexaenoylcarnitine [cytosol] <=> l-carnitine [cytosol] + 6z,9z,12z,15z,18z,21z-tetracosahexaenoylcarnitine [endoplasmic reticulum]
   Genes: 100755796

122. Carnitine O-Acetyltransferase
   tetracosahexaenoyl coenzyme a + l-carnitine <=> coenzyme a + 6z,9z,12z,15z,18z,21z-tetracosahexaenoylcarnitine  (endoplasmic reticulum)
   Genes: 100762198

123. Active transport
   l-carnitine [cytosol] <=> l-carnitine [endoplasmic reticulum]

124. Carnitine O-Acetyltransferase
   coenzyme a + 17z-hexacosenoylcarnitine <=> 17z-hexacosenoyl coenzyme a + l-carnitine  (endoplasmic reticulum)
   Genes: 100762198

125. Carnitine O-Acetyltransferase
   tetracosapentaenoyl coenzyme a, n-3 + l-carnitine <=> coenzyme a + 9z,12z,15z,18z,21z-tetracosapentaenoylcarnitine  (endoplasmic reticulum)
   Genes: 100762198

126. Carnitine O-Acetyltransferase
   tetracosatetraenoyl coenzyme a + l-carnitine <=> coenzyme a + 9z,12z,15z,18z-tetracosatetraenoylcarnitine  (endoplasmic reticulum)
   Genes: 100762198

127. Carnitine O-Acetyltransferase
   tetracosapentaenoyl coenzyme a, n-6 + l-carnitine <=> coenzyme a + 6z,9z,12z,15z,18z-tetracosapentaenoylcarnitine  (endoplasmic reticulum)
   Genes: 100762198

128. carnitine/acyl carnitine translocase, ER
   l-carnitine [cytosol] + o acetylcarnitine c9h17no4 [endoplasmic reticulum] <=> o acetylcarnitine c9h17no4 [cytosol] + l-carnitine [endoplasmic reticulum]
   Genes: 100765000

129. carnitine/acyl carnitine translocase, ER
   l-carnitine [cytosol] + L-Palmitoylcarnitine [endoplasmic reticulum] <=> L-Palmitoylcarnitine [cytosol] + l-carnitine [endoplasmic reticulum]

130. Facilitated diffusion
   l-carnitine [cytosol] + Hexadecenoyl carnitine [endoplasmic reticulum] <=> Hexadecenoyl carnitine [cytosol] + l-carnitine [endoplasmic reticulum]

131. carnitine/acyl carnitine translocase, ER
   l-carnitine [cytosol] + linoleyl carnitine [endoplasmic reticulum] <=> l-carnitine [endoplasmic reticulum] + linoleyl carnitine [cytosol]

132. carnitine/acyl carnitine translocase, ER
   l-carnitine [cytosol] + Malonylcarnitine [endoplasmic reticulum] <=> l-carnitine [endoplasmic reticulum] + Malonylcarnitine [cytosol]

133. Utilized transport
   arachidonic acid [cytosol] + l-carnitine [endoplasmic reticulum] <=> arachidonic acid [endoplasmic reticulum] + l-carnitine [cytosol]

134. intracellular transport
   arachidonic acid [cytosol] <=> arachidonic acid [endoplasmic reticulum]

135. Utilized transport
   hexadecanoate (n-c16:0) [cytosol] + l-carnitine [endoplasmic reticulum] <=> l-carnitine [cytosol] + hexadecanoate (n-c16:0) [endoplasmic reticulum]

136. Utilized transport
   octadecenoate (n-c18:1) [cytosol] + l-carnitine [endoplasmic reticulum] <=> l-carnitine [cytosol] + octadecenoate (n-c18:1) [endoplasmic reticulum]

137. Utilized transport
   l-carnitine [endoplasmic reticulum] + stearidonic acid c18:4, n-3 [cytosol] <=> stearidonic acid c18:4, n-3 [endoplasmic reticulum] + l-carnitine [cytosol]

138. Utilized transport
   l-carnitine [endoplasmic reticulum] + Linoleic Acid [cytosol] <=> l-carnitine [cytosol] + Linoleic Acid [endoplasmic reticulum]

139. Utilized transport
   l-carnitine [cytosol] + gamma-linolenic acid [endoplasmic reticulum] => l-carnitine [endoplasmic reticulum] + gamma-linolenic acid [cytosol]

140. Utilized transport
   hexadecenoate (n-c16:1) [cytosol] + l-carnitine [endoplasmic reticulum] <=> l-carnitine [cytosol] + hexadecenoate (n-c16:1) [endoplasmic reticulum]

141. Utilized transport
   l-carnitine [cytosol] + alpha-linolenic acid, c18:3, n-3 [endoplasmic reticulum] => l-carnitine [endoplasmic reticulum] + alpha-linolenic acid, c18:3, n-3 [cytosol]

142. Utilized transport
   dihomo-gamma-linolenic acid (n-6) [endoplasmic reticulum] + l-carnitine [cytosol] => dihomo-gamma-linolenic acid (n-6) [cytosol] + l-carnitine [endoplasmic reticulum]

143. palmitate ER export
   hexadecanoate (n-c16:0) [endoplasmic reticulum] <=> hexadecanoate (n-c16:0) [cytosol]

144. fatty acyl-CoA transport via diffusion
   hexacosanoyl coa n c260coa c47h82n7o17p3s [endoplasmic reticulum] <=> hexacosanoyl coa n c260coa c47h82n7o17p3s [cytosol]

145. fatty acyl-CoA transport via diffusion
   Lignoceroyl coenzyme A [endoplasmic reticulum] <=> Lignoceroyl coenzyme A [cytosol]

146. Utilized transport
   dihomo-gamma-linolenyl coenzyme a [cytosol] <=> dihomo-gamma-linolenyl coenzyme a [endoplasmic reticulum]

147. Utilized transport
   gamma-linolenoyl-coa [cytosol] <=> gamma-linolenoyl-coa [endoplasmic reticulum]

148. fatty acyl-CoA transport via diffusion
   c20:4-coa [cytosol] <=> c20:4-coa [endoplasmic reticulum]
   Genes: 100774950 or 100765865 or 100765055

149. Asn-X-Ser/Thr transport (from ER to lysosome)
   protein-linked asparagine residue (n-glycosylation site) [endoplasmic reticulum] <=> protein-linked asparagine residue (n-glycosylation site) [lysosome]

150. ADP/ATP transporter, endoplasmic reticulum, EC 2.7.4.6
   atp c10h12n5o13p3 [cytosol] + adp c10h12n5o10p2 [endoplasmic reticulum] <=> adp c10h12n5o10p2 [cytosol] + atp c10h12n5o13p3 [endoplasmic reticulum]

151. AMP/ATP transporter, endoplasmic reticulum
   atp c10h12n5o13p3 [cytosol] + amp c10h12n5o7p [endoplasmic reticulum] <=> amp c10h12n5o7p [cytosol] + atp c10h12n5o13p3 [endoplasmic reticulum]

152. glucuronidated compound transport
   bilirubin beta-diglucuronide [cytosol] <=> bilirubin beta-diglucuronide [endoplasmic reticulum]

153. glucuronidated compound transport
   bilirubin monoglucuronide [cytosol] <=> bilirubin monoglucuronide [endoplasmic reticulum]

154. SameRxns132
   bilirubin monoglucuronide [endoplasmic reticulum] <=> bilirubin monoglucuronide [extracellular space]

155. lipid, flip-flop intracellular transport
   bilirubin cytosol [cytosol] <=> bilirubin cytosol [endoplasmic reticulum]

156. Resistance-Nodulation-Cell Division (RND) TCDB:2.A.65.1.1
   bilirubin cytosol [cytosol] + sodium [cytosol] <=> bilirubin cytosol [endoplasmic reticulum] + sodium [endoplasmic reticulum]
   Genes: 100753849

157. Transport of Benzpyrene via diffusion
   benzpyrene [cytosol] <=> benzpyrene [endoplasmic reticulum]

158. Benzene transporter, endoplasmic reticulum
   benzoate [cytosol] <=> benzoate [endoplasmic reticulum]

159. carbamoyl phosphate transport, endoplasmic reticulum
   diphosphate [cytosol] + phosphate [cytosol] + carbamoyl phosphate [cytosol] <=> carbamoyl phosphate [endoplasmic reticulum] + phosphate [endoplasmic reticulum] + diphosphate [endoplasmic reticulum]